1127699.140 (emmamglass/ProbioticsAndWomensHealth): Folate biosynthesis
Organism: Hoylesella saccharolytica F0055
12 reactions and 11 genes.
The model file names no subsystems; reactions are grouped by the subsystem or pathway that their identifiers have in BiGG, VMH, KEGG or MetaCyc, so a group may be only a fragment of its pathway.
Identifiers like wsu:WS2117 are KEGG genes, often of other species, which seem to stand in for this genome's matching genes.

1. Gtp 8,9-Hydrolase, EC 3.5.4.16
   H2O + GTP -> Formamidopyrimidine nucleoside triphosphate + H+  (cytosol)
   Genes: wsu:WS2117 or hmr:Hipma_1247 or pdt:Prede_2660

2. Formamidopyrimidine Nucleoside Triphosphate Amidohydrolase, EC 3.5.4.16
   H2O + Formamidopyrimidine nucleoside triphosphate <-> 2,5-Diaminopyrimidine nucleoside triphosphate + Formate + H+  (cytosol)
   Genes: wsu:WS2117 or hmr:Hipma_1247 or pdt:Prede_2660

3. 2,5-Diaminopyrimidine Nucleoside Triphosphate Mutase, EC 3.5.4.16
   2,5-Diaminopyrimidine nucleoside triphosphate <-> 2,5-Diamino-6-(5'-triphosphoryl-3',4'-trihydroxy-2'-oxopentyl)- amino-4-oxopyrimidine  (cytosol)
   Genes: wsu:WS2117 or hmr:Hipma_1247 or pdt:Prede_2660

4. 2-Amino-4-Hydroxy-6-(Erythro-1,2,3-Trihydroxypropyl) Dihydropteridine Triphosphate Hydrolase, EC 3.5.4.16
   2,5-Diamino-6-(5'-triphosphoryl-3',4'-trihydroxy-2'-oxopentyl)- amino-4-oxopyrimidine -> 7,8-Dihydroneopterin 3'-triphosphate + H2O  (cytosol)
   Genes: wsu:WS2117 or hmr:Hipma_1247 or pdt:Prede_2660

5. 2-Amino-4-Hydroxy-6-(Erythro-1,2,3-Trihydroxypropyl) Dihydropteridine Triphosphate Phosphohydrolase (Alkaline Optimum), EC 3.1.3.1
   3 H2O + 7,8-Dihydroneopterin 3'-triphosphate -> 3 Phosphate + 2 H+ + Dihydroneopterin  (cytosol)
   Genes: llm:llmg_1854

6. Dihydroneopterin Aldolase, EC 4.1.2.25
   Dihydroneopterin <-> Glycolaldehyde + 6-hydroxymethyl dihydropterin  (cytosol)
   Genes: poc:NCTC13071_02246

7. 2-amino-4-hydroxy-6-hydroxymethyldihydropteridine diphosphokinase, EC 2.7.6.3
   6-hydroxymethyl dihydropterin + ATP <-> 2-Amino-4-hydroxy-6-hydroxymethyl-7-8-dihydropteridinediphosphate + AMP + 2 H+  (cytosol)
   Genes: peo:AS203_08665 or pje:CRM71_02730

8. (2-amino-4-hydroxy-7,8-dihydropteridin-6-yl)methyl-diphosphate:4-aminobenzoate 2-amino-4-hydroxydihydropteridine-6-methenyltransferase, EC 2.5.1.15
   ABEE + 2-Amino-4-hydroxy-6-hydroxymethyl-7-8-dihydropteridinediphosphate -> PPi + Dihydropteroate  (cytosol)
   Genes: peo:AS203_10050

9. 7,8-dihydrofolate synthetase, EC 6.3.2.12, 6.3.2.17
   Dihydropteroate + ATP + L-Glutamate -> ADP + Phosphate + H+ + Dihydrofolate  (cytosol)
   Genes: pdn:HMPREF9137_1865

10. 2-Amino-4-hydroxy-6-hydroxymethyl-7,8-dihydropteridine:4-, EC 2.5.1.15
   ABEE + 6-hydroxymethyl dihydropterin <-> H2O + Dihydropteroate  (cytosol)
   Genes: peo:AS203_10050

11. Molybdenum Cofactor Biosynthesis Protein 1, EC 4.1.99.18
   H2O + GTP -> 8-amino-2,12,12-trihydroxy-4,4a,5a,6,9,10,11,11a,12,12a-decahydro-[1,3,2]dioxaphosphinino[4',5':5,6]pyrano[3,2-g]pteridine 2-oxide + PPi + H+  (cytosol)
   Genes: mol:YLM1_0034

12. 7-carboxy-7-carbaguanine:ammonia ligase (ADP-forming), EC 6.3.4.20
   2-amino-4-oxo-4,7-dihydro-3H-pyrrolo[2,3-d]pyrimidine-5-carboxylate + ATP + NH3 -> 7-Cyano-7-deazaguanine + H2O + ADP + Phosphate + H+  (cytosol)
   Genes: poc:NCTC13071_01061